One subsystem of filtered-Reactions.tbl (DriesClose/Validation-PaRMMoSaHN), a genome-scale metabolic model of an organism or community that the file does not name: 15 reactions and 4 genes.

1. cellobiose glucohydrolase, EC 3.2.1.21
   H2O + CELB -> 2 beta-D-Glucose  (cytosol)
   Genes: OCPOBL_15710 or OCPOBL_19785 or OCPOBL_20655 or OCPOBL_24175

2. cellobiose glucohydrolase, EC 3.2.1.21
   H2O + CELB -> 2 D-Glucose  (cytosol)
   Genes: OCPOBL_15710 or OCPOBL_19785 or OCPOBL_20655 or OCPOBL_24175

3. beta-glucosidase (methyl-alpha-D-glucoside), EC 3.2.1.21
   H2O + alpha-Methyl-D-glucoside <-> D-Glucose + Methanol  (cytosol)
   Genes: OCPOBL_15710 or OCPOBL_19785 or OCPOBL_20655 or OCPOBL_24175

4. beta-glucosidase, EC 3.2.1.21
   H2O + beta-Methylglucoside <-> D-Glucose + Methanol  (cytosol)
   Genes: OCPOBL_15710 or OCPOBL_19785 or OCPOBL_20655 or OCPOBL_24175

5. beta-D-Glucosyl-2-coumarinate glucohydrolase, EC 3.2.1.21
   H2O + beta-D-Glucosyl-2-coumarinate -> D-Glucose + 2-Coumarinate  (cytosol)
   Genes: OCPOBL_15710 or OCPOBL_19785 or OCPOBL_20655 or OCPOBL_24175

6. D-Glucoside glucohydrolase, EC 3.2.1.21
   H2O + D-Glucoside -> D-Glucose + ROH  (cytosol)
   Genes: OCPOBL_15710 or OCPOBL_19785 or OCPOBL_20655 or OCPOBL_24175

7. Cyanoglycoside glucohydrolase, EC 3.2.1.21
   H2O + Cyanoglycoside -> D-Glucose + Cyanohydrin  (cytosol)
   Genes: OCPOBL_15710 or OCPOBL_19785 or OCPOBL_20655 or OCPOBL_24175

8. cellobiose glucohydrolase, EC 3.2.1.21
   H2O + beta-Cellobiose -> 2 beta-D-Glucose  (cytosol)
   Genes: OCPOBL_15710 or OCPOBL_19785 or OCPOBL_20655 or OCPOBL_24175

9. cellobiose glucohydrolase, EC 3.2.1.21
   H2O + alpha-Cellobiose -> 2 ALPHA-D-GLUCOSE  (cytosol)
   Genes: OCPOBL_15710 or OCPOBL_19785 or OCPOBL_20655 or OCPOBL_24175

10. Cyanoglycoside glucohydrolase, EC 3.2.1.21
   H2O + Cyanoglycoside -> beta-D-Glucose + Cyanohydrin  (cytosol)
   Genes: OCPOBL_15710 or OCPOBL_19785 or OCPOBL_20655 or OCPOBL_24175

11. Cyanoglycoside glucohydrolase, EC 3.2.1.21
   H2O + Cyanoglycoside -> Cyanohydrin + ALPHA-D-GLUCOSE  (cytosol)
   Genes: OCPOBL_15710 or OCPOBL_19785 or OCPOBL_20655 or OCPOBL_24175

12. beta-D-Glucosyl-2-coumarinate glucohydrolase, EC 3.2.1.21
   H2O + beta-D-Glucosyl-2-coumarinate -> beta-D-Glucose + 2-Coumarinate  (cytosol)
   Genes: OCPOBL_15710 or OCPOBL_19785 or OCPOBL_20655 or OCPOBL_24175

13. beta-D-Glucosyl-2-coumarinate glucohydrolase, EC 3.2.1.21
   H2O + beta-D-Glucosyl-2-coumarinate -> 2-Coumarinate + ALPHA-D-GLUCOSE  (cytosol)
   Genes: OCPOBL_15710 or OCPOBL_19785 or OCPOBL_20655 or OCPOBL_24175

14. 1,4-beta-D-Glucan glucohydrolase, EC 3.2.1.21
   H2O + Cellulose -> beta-D-Glucose  (cytosol)
   Genes: OCPOBL_15710 or OCPOBL_19785 or OCPOBL_20655 or OCPOBL_24175

15. Extracellular cellulose degradation, EC 3.2.1.21
   499 H2O + Cellulose-e0 -> 500 D-Glucose  (extracellular space)
   Genes: OCPOBL_15710 or OCPOBL_19785 or OCPOBL_20655 or OCPOBL_24175

Genes: OCPOBL_15710, OCPOBL_19785, OCPOBL_20655, OCPOBL_24175

Subsystem: linustatin bioactivation